Klebsiella_pneumoniae_MGH_78578_SEED_model (yw595/SEED): KDO2-Lipid A biosynthesis
Organism: Klebsiella pneumoniae subsp. pneumoniae MGH 78578
14 reactions and 15 genes.

reaction | equation | compartment | EC | gene rule | PMID
rxn06729: (R)-3-Hydroxytetradecanoly-[acyl-carrier-protein]:UDP-N-acetyl- | UDP-N-acetylglucosamine + HMA → UDP-3-O-(beta-hydroxymyristoyl)-N-acetylglucosamine + ACP | cytosol | 2.3.1.129 | peg.198 | -
rxn03146: UDP-3-O-acetylglucosamine deacetylase | H2O + UDP-3-O-(beta-hydroxymyristoyl)-N-acetylglucosamine ⇌ Acetate + UDP-3-O-(beta-hydroxymyristoyl)-D-glucosamine | cytosol | 3.5.1.- | peg.101 | -
rxn06723: UDP-3-O-(3-hydroxymyristoyl)glucosamine acyltransferase | UDP-3-O-(beta-hydroxymyristoyl)-D-glucosamine + HMA → H+ + UDP-2,3-bis(3-hydroxytetradecanoyl)glucosamine + ACP | cytosol | 2.3.1.- | peg.196 | -
rxn03159: UDP-2,3-bis(3-hydroxytetradecanoyl)-beta-D-glucosamine:2,3-bis-(3- | UDP-2,3-bis(3-hydroxytetradecanoyl)glucosamine + Lipid X ⇌ UDP + Lipid A disaccharide | cytosol | 2.4.1.182 | peg.199 | -
rxn03181: ATP:2,3,2',3'-tetrakis(3-hydroxytetradecanoyl)-D-glucosaminyl-beta- | ATP + Lipid A disaccharide ⇌ ADP + Lipid IV(A) | cytosol | 2.7.1.130 | peg.959 | -
rxn03182: 3-deoxy-D-manno-octulosonic acid transferase | CMP-KDO + Lipid IV(A) ⇌ CMP + KDO-lipid IV(A) | cytosol | 2.-.-.- | peg.4013 | -
rxn03439: 3-deoxy-D-manno-octulosonic acid transferase | CMP-KDO + KDO-lipid IV(A) ⇌ CMP + kdo2-lipid iva | cytosol | 2.-.-.- | peg.4013 | -
rxn06865: Endotoxin Synthesis (lauroyl transferase) | kdo2-lipid iva + Dodecanoyl-ACP → Lauroyl-KDO2-lipid IV(A) + ACP | cytosol | 2.3.1.- | peg.1185 | -
rxn06848: Endotoxin Synthesis (myristoyl transferase) | Lauroyl-KDO2-lipid IV(A) + Myristoyl-ACP → kdo2-lipid a + ACP | cytosol | 2.3.1.- | (peg.1085) or (peg.2386) or (peg.500) | -
rxn03130: UDP-2,3-bis(3-hydroxytetradecanoyl)glucosamine diphosphatase | H2O + UDP-2,3-bis(3-hydroxytetradecanoyl)glucosamine → UMP + Lipid X | cytosol | 3.6.1.- | peg.485 | -
rxn02331: 2-Dehydro-3-deoxy-D-octonate-8-phosphate | H2O + Phosphoenolpyruvate + D-Arabinose5-phosphate → Phosphate + H+ + 3-Deoxy-D-manno-octulosonate8-phosphate | cytosol | 4.1.2.16 | peg.2247 | -
rxn02404: 3-Deoxy-D-manno-octulosonate-8-phosphate 8-phosphohydrolase | H2O + 3-Deoxy-D-manno-octulosonate8-phosphate → Phosphate + H+ + KDO | cytosol | 3.1.3.45 | peg.3652 | -
rxn02405: CTP:3-deoxy-D-manno-octulosonate cytidylyltransferase | CTP + KDO → PPi + CMP-KDO | cytosol | 2.7.7.38 | peg.962 | -
rxn01117: D-Arabinose-5-phosphate ketol-isomerase | D-Arabinose5-phosphate ⇌ D-Ribulose5-phosphate | cytosol | 5.3.1.13 | peg.3651 | -

Genes: peg.198, peg.2247, peg.4013, peg.3652, peg.1085, peg.2386, peg.500, peg.101, peg.199, peg.485, peg.1185, peg.959, peg.962, peg.3651, peg.196